One subsystem of Path2Models BMID000000140472, a genome-scale metabolic model of Staphylococcus aureus (strain USA300 / TCH1516): 43 reactions and 14 genes.
The model assigns no subsystems; reactions are grouped by the KEGG pathway of their KEGG reaction, so a group may be only a fragment of its pathway. Arrows are two-way because the pipeline did not curate directions.

1. R07765, EC 1.3.1.93
   H(+) + NADH(2-) + (2E)-Octadecenoyl-[acp] ⇌ Octadecanoyl-[acyl-carrier protein] + NAD(+)  (intracellular)
   Genes: USA300HOU_0969

2. Hexadecanoyl-[acyl-carrier protein]:malonyl-CoA C-acyltransferase(decarboxylating, oxoacyl- and enoyl-reducing), EC 1.3.1.9, 2.3.1.86
   H(+) + NADH(2-) + trans-Hexadec-2-enoyl-[acp] ⇌ NAD(+) + palmitoyl-[acyl-carrier protein]  (intracellular)
   Genes: USA300HOU_0969

3. R07762, EC 2.3.1.179, 2.3.1.199, 2.3.1.41
   CO(2) + 3-Oxostearoyl-[acp] + holo-[acyl-carrier protein] ⇌ carboxyacetyl-[acyl-carrier protein] + palmitoyl-[acyl-carrier protein]  (intracellular)
   Genes: USA300HOU_0942

4. Hexadecanoyl-[acyl-carrier protein:malonyl-CoA C-acyltransferase(decarboxylating, oxoacyl- and enoyl-reducing and thioester-hydrolysing), EC 1.3.1.10, 2.3.1.85
   H(+) + trans-Hexadec-2-enoyl-[acp] + NADPH ⇌ NADP(+) + palmitoyl-[acyl-carrier protein]  (intracellular)
   Genes: USA300HOU_0969

5. R07763, EC 1.1.1.100
   H(+) + 3-Oxostearoyl-[acp] + NADPH ⇌ 3-Hydroxyoctadecanoyl-[acp] + NADP(+)  (intracellular)
   Genes: USA300HOU_1167 or USA300HOU_1212

6. R07764, EC 4.2.1.134
   H2O + (2E)-Octadecenoyl-[acp] ⇌ 3-Hydroxyoctadecanoyl-[acp]  (intracellular)
   Genes: USA300HOU_2089

7. (3R)-3-Hydroxypalmitoyl-[acyl-carrier-protein]:NADP+ oxidoreductase, EC 1.1.1.100, 2.3.1.85, 2.3.1.86
   H(+) + 3-oxopalmitoyl-[acyl-carrier protein] + NADPH ⇌ (3R)-3-Hydroxypalmitoyl-[acyl-carrier protein] + NADP(+)  (intracellular)
   Genes: USA300HOU_1167 or USA300HOU_1212

8. (3R)-3-Hydroxypalmitoyl-[acyl-carrier-protein] hydro-lyase, EC 2.3.1.85, 2.3.1.86, 4.2.1.59, 4.2.1.61
   H2O + trans-Hexadec-2-enoyl-[acp] ⇌ (3R)-3-Hydroxypalmitoyl-[acyl-carrier protein]  (intracellular)
   Genes: USA300HOU_2089

9. (3R)-3-Hydroxytetradecanoyl-[acyl-carrier-protein]:NADP+ oxidoreductase, EC 1.1.1.100, 2.3.1.85, 2.3.1.86
   H(+) + 3-Oxotetradecanoyl-[acp] + NADPH ⇌ (3R)-3-Hydroxytetradecanoyl-[acyl-carrier protein] + NADP(+)  (intracellular)
   Genes: USA300HOU_1167 or USA300HOU_1212

10. (3R)-3-Hydroxypalmitoyl-[acyl-carrier-protein] hydro-lyase, EC 2.3.1.85, 2.3.1.86, 4.2.1.59, 4.2.1.61
   H2O + trans-Tetradec-2-enoyl-[acp] ⇌ (3R)-3-Hydroxytetradecanoyl-[acyl-carrier protein]  (intracellular)
   Genes: USA300HOU_2089

11. (3R)-3-Hydroxydodecanoyl-[acyl-carrier-protein]:NADP+ oxidoreductase, EC 1.1.1.100, 2.3.1.85, 2.3.1.86
   H(+) + 3-Oxododecanoyl-[acp] + NADPH ⇌ (R)-3-Hydroxydodecanoyl-[acp] + NADP(+)  (intracellular)
   Genes: USA300HOU_1167 or USA300HOU_1212

12. (3R)-3-Hydroxybutanoyl-[acyl-carrier-protein] hydro-lyase, EC 2.3.1.85, 2.3.1.86, 4.2.1.58, 4.2.1.59, 4.2.1.60, 4.2.1.61
   H2O + trans-Dodec-2-enoyl-[acp] ⇌ (R)-3-Hydroxydodecanoyl-[acp]  (intracellular)
   Genes: USA300HOU_2089

13. (3R)-3-Hydroxydecanoyl-[acyl-carrier-protein]:NADP+ oxidoreductase, EC 1.1.1.100, 2.3.1.85, 2.3.1.86
   H(+) + 3-Oxodecanoyl-[acp] + NADPH ⇌ (3R)-3-Hydroxydecanoyl-[acyl-carrier protein] + NADP(+)  (intracellular)
   Genes: USA300HOU_1167 or USA300HOU_1212

14. (3R)-3-Hydroxybutanoyl-[acyl-carrier-protein] hydro-lyase, EC 2.3.1.85, 2.3.1.86, 4.2.1.58, 4.2.1.59, 4.2.1.60, 4.2.1.61
   H2O + trans-Dec-2-enoyl-[acp] ⇌ (3R)-3-Hydroxydecanoyl-[acyl-carrier protein]  (intracellular)
   Genes: USA300HOU_2089

15. (3R)-3-Hydroxyoctanoyl-[acyl-carrier-protein]:NADP+ oxidoreductase, EC 1.1.1.100, 2.3.1.85, 2.3.1.86
   H(+) + 3-Oxooctanoyl-[acp] + NADPH ⇌ (3R)-3-Hydroxyoctanoyl-[acyl-carrier protein] + NADP(+)  (intracellular)
   Genes: USA300HOU_1167 or USA300HOU_1212

16. (3R)-3-Hydroxybutanoyl-[acyl-carrier-protein] hydro-lyase, EC 2.3.1.85, 2.3.1.86, 4.2.1.58, 4.2.1.59, 4.2.1.61
   H2O + trans-Oct-2-enoyl-[acp] ⇌ (3R)-3-Hydroxyoctanoyl-[acyl-carrier protein]  (intracellular)
   Genes: USA300HOU_2089

17. (3R)-3-Hydroxyhexanoyl-[acyl-carrier-protein]:NADP+ oxidoreductase, EC 1.1.1.100, 2.3.1.85, 2.3.1.86
   H(+) + 3-Oxohexanoyl-[acp] + NADPH ⇌ (R)-3-Hydroxyhexanoyl-[acp] + NADP(+)  (intracellular)
   Genes: USA300HOU_1167 or USA300HOU_1212

18. (3R)-3-Hydroxybutanoyl-[acyl-carrier-protein] hydro-lyase, EC 2.3.1.85, 2.3.1.86, 4.2.1.58, 4.2.1.59
   H2O + trans-Hex-2-enoyl-[acp] ⇌ (R)-3-Hydroxyhexanoyl-[acp]  (intracellular)
   Genes: USA300HOU_2089

19. (3R)-3-Hydroxybutanoyl-[acyl-carrier protein]:NADP+ oxidoreductase, EC 1.1.1.100, 2.3.1.85, 2.3.1.86
   H(+) + acetoacetyl-[acyl-carrier protein] + NADPH ⇌ NADP(+) + (3R)-3-Hydroxybutanoyl-[acyl-carrier protein]  (intracellular)
   Genes: USA300HOU_1167 or USA300HOU_1212

20. (3R)-3-Hydroxybutanoyl-[acyl-carrier-protein] hydro-lyase, EC 4.2.1.58, 4.2.1.59
   H2O + But-2-enoyl-[acyl-carrier protein] ⇌ (3R)-3-Hydroxybutanoyl-[acyl-carrier protein]  (intracellular)
   Genes: USA300HOU_2089

21. Tetradecanoyl-[acyl-carrier protein]:malonyl-CoA C-acyltransferase(decarboxylating, oxoacyl- and enoyl-reducing and thioester-hydrolysing), EC 1.3.1.10, 2.3.1.85
   H(+) + trans-Tetradec-2-enoyl-[acp] + NADPH ⇌ NADP(+) + myristoyl-[acyl-carrier protein]  (intracellular)
   Genes: USA300HOU_0969

22. Tetradecanoyl-[acyl-carrier protein]:malonyl-[acyl-carrier-protein] C-acyltransferase (decarboxylating), EC 2.3.1.179, 2.3.1.180, 2.3.1.41, 2.3.1.85, 2.3.1.86
   CO(2) + 3-oxopalmitoyl-[acyl-carrier protein] + holo-[acyl-carrier protein] ⇌ carboxyacetyl-[acyl-carrier protein] + myristoyl-[acyl-carrier protein]  (intracellular)
   Genes: USA300HOU_0942

23. Acyl-[acyl-carrier-protein]:malonyl-[acyl-carrier-protein] C-acyltransferase (decarboxylating), EC 2.3.1.179, 2.3.1.180, 2.3.1.41, 2.3.1.85, 2.3.1.86
   acetyl-[acyl-carrier protein] + carboxyacetyl-[acyl-carrier protein] ⇌ acetoacetyl-[acyl-carrier protein] + CO(2) + holo-[acyl-carrier protein]  (intracellular)
   Genes: USA300HOU_0941 or USA300HOU_0942

24. acetyl-CoA:[acyl-carrier-protein] S-acetyltransferase, EC 2.3.1.179, 2.3.1.180, 2.3.1.38, 2.3.1.41, 2.3.1.85, 2.3.1.86
   CoA + acetyl-[acyl-carrier protein] ⇌ acetyl-CoA(4-) + holo-[acyl-carrier protein]  (intracellular)
   Genes: USA300HOU_0941

25. dodecanoyl-[acyl-carrier-protein]:malonyl-[acyl-carrier-protein] C-acyltransferase (decarboxylating), EC 2.3.1.179, 2.3.1.180, 2.3.1.41, 2.3.1.85, 2.3.1.86
   CO(2) + 3-Oxotetradecanoyl-[acp] + holo-[acyl-carrier protein] ⇌ carboxyacetyl-[acyl-carrier protein] + a dodecanoyl-[acp]  (intracellular)
   Genes: USA300HOU_0942

26. Dodecanoyl-[acyl-carrier protein]:malonyl-CoA C-acyltransferase(decarboxylating, oxoacyl- and enoyl-reducing), EC 1.3.1.9, 2.3.1.86
   H(+) + NADH(2-) + trans-Dodec-2-enoyl-[acp] ⇌ a dodecanoyl-[acp] + NAD(+)  (intracellular)
   Genes: USA300HOU_0969

27. Dodecanoyl-[acyl-carrier protein]: malonyl-CoA C-acyltransferase(decarboxylating, oxoacyl- and enoyl-reducing and thioester-hydrolysing), EC 1.3.1.10, 2.3.1.85
   H(+) + trans-Dodec-2-enoyl-[acp] + NADPH ⇌ NADP(+) + a dodecanoyl-[acp]  (intracellular)
   Genes: USA300HOU_0969

28. Decanoyl-[acyl-carrier protein]:malonyl-CoA C-acyltransferase(decarboxylating, oxoacyl- and enoyl-reducing and thioester-hydrolysing), EC 1.3.1.10, 2.3.1.85
   H(+) + trans-Dec-2-enoyl-[acp] + NADPH ⇌ decanoyl-[acyl-carrier protein] + NADP(+)  (intracellular)
   Genes: USA300HOU_0969

29. Decanoyl-[acyl-carrier protein]:malonyl-[acyl-carrier-protein] C-acyltransferase (decarboxylating), EC 2.3.1.179, 2.3.1.180, 2.3.1.41, 2.3.1.85, 2.3.1.86
   CO(2) + 3-Oxododecanoyl-[acp] + holo-[acyl-carrier protein] ⇌ decanoyl-[acyl-carrier protein] + carboxyacetyl-[acyl-carrier protein]  (intracellular)
   Genes: USA300HOU_0942

30. Decanoyl-[acyl-carrier protein]:malonyl-CoA C-acyltransferase(decarboxylating, oxoacyl- and enoyl-reducing), EC 1.3.1.9, 2.3.1.86
   H(+) + NADH(2-) + trans-Dec-2-enoyl-[acp] ⇌ decanoyl-[acyl-carrier protein] + NAD(+)  (intracellular)
   Genes: USA300HOU_0969

31. Tetradecanoyl-[acyl-carrier protein]:malonyl-CoA C-acyltransferase(decarboxylating, oxoacyl- and enoyl-reducing), EC 1.3.1.9, 2.3.1.86
   H(+) + NADH(2-) + trans-Tetradec-2-enoyl-[acp] ⇌ myristoyl-[acyl-carrier protein] + NAD(+)  (intracellular)
   Genes: USA300HOU_0969

32. Octanoyl-[acyl-carrier protein]:malonyl-CoA C-acyltransferase(decarboxylating, oxoacyl- and enoyl-reducing), EC 1.3.1.9, 2.3.1.86
   H(+) + NADH(2-) + trans-Oct-2-enoyl-[acp] ⇌ NAD(+) + octanoyl-[acyl-carrier protein]  (intracellular)
   Genes: USA300HOU_0969

33. Hexanoyl-[acyl-carrier protein]:malonyl-CoA C-acyltransferase(decarboxylating, oxoacyl- and enoyl-reducing), EC 1.3.1.9, 2.3.1.86
   H(+) + NADH(2-) + trans-Hex-2-enoyl-[acp] ⇌ Hexanoyl-[acp] + NAD(+)  (intracellular)
   Genes: USA300HOU_0969

34. hexanoyl-[acyl-carrier protein]:malonyl-[acyl-carrier-protein] C-acyltransferase (decarboxylating), EC 2.3.1.179, 2.3.1.180, 2.3.1.41, 2.3.1.85, 2.3.1.86
   CO(2) + 3-Oxooctanoyl-[acp] + holo-[acyl-carrier protein] ⇌ carboxyacetyl-[acyl-carrier protein] + Hexanoyl-[acp]  (intracellular)
   Genes: USA300HOU_0942

35. Hexanoyl-[acyl-carrier protein]:oxoacyl- and enoyl-reducing and thioester-hydrolysing), EC 1.3.1.10, 2.3.1.85
   H(+) + trans-Hex-2-enoyl-[acp] + NADPH ⇌ Hexanoyl-[acp] + NADP(+)  (intracellular)
   Genes: USA300HOU_0969

36. Octanoyl-[acyl-carrier protein]:malonyl-CoA C-acyltransferase(decarboxylating, oxoacyl- and enoyl-reducing and thioester-hydrolysing), EC 1.3.1.10, 2.3.1.85
   H(+) + trans-Oct-2-enoyl-[acp] + NADPH ⇌ NADP(+) + octanoyl-[acyl-carrier protein]  (intracellular)
   Genes: USA300HOU_0969

37. Butyryl-[acyl-carrier protein]:malonyl-CoA C-acyltransferase(decarboxylating, oxoacyl- and enoyl-reducing and thioester-hydrolysing), EC 1.3.1.10
   H(+) + But-2-enoyl-[acyl-carrier protein] + NADPH ⇌ Butyryl-[acp] + NADP(+)  (intracellular)
   Genes: USA300HOU_0969

38. butyryl-[acyl-carrier protein]:malonyl-[acyl-carrier-protein] C-acyltransferase (decarboxylating), EC 2.3.1.179, 2.3.1.180, 2.3.1.41, 2.3.1.85, 2.3.1.86
   CO(2) + 3-Oxohexanoyl-[acp] + holo-[acyl-carrier protein] ⇌ carboxyacetyl-[acyl-carrier protein] + Butyryl-[acp]  (intracellular)
   Genes: USA300HOU_0942

39. Butyryl-[acyl-carrier protein]:malonyl-CoA C-acyltransferase(decarboxylating, oxoacyl- and enoyl-reducing), EC 1.3.1.9, 2.3.1.86
   H(+) + NADH(2-) + But-2-enoyl-[acyl-carrier protein] ⇌ Butyryl-[acp] + NAD(+)  (intracellular)
   Genes: USA300HOU_0969

40. Octanoyl-[acyl-carrier protein]:malonyl-[acyl-carrier-protein] C-acyltransferase (decarboxylating), EC 2.3.1.179, 2.3.1.180, 2.3.1.41, 2.3.1.85, 2.3.1.86
   CO(2) + 3-Oxodecanoyl-[acp] + holo-[acyl-carrier protein] ⇌ carboxyacetyl-[acyl-carrier protein] + octanoyl-[acyl-carrier protein]  (intracellular)
   Genes: USA300HOU_0942

41. Malonyl-CoA:[acyl-carrier-protein] S-malonyltransferase, EC 2.3.1.0, 2.3.1.39, 2.3.1.85, 2.3.1.86
   CoA + carboxyacetyl-[acyl-carrier protein] ⇌ malonyl-CoA(5-) + holo-[acyl-carrier protein]  (intracellular)
   Genes: USA300HOU_1166

42. Acetyl-CoA:carbon-dioxide ligase (ADP-forming), EC 6.4.1.2
   H(+) + malonyl-CoA(5-) + ADP + phosphate ⇌ acetyl-CoA(4-) + ATP + bicarbonate  (intracellular)
   Genes: USA300HOU_1528 or USA300HOU_1529 or USA300HOU_1606 or USA300HOU_1607 or USA300HOU_1686 or USA300HOU_1687

43. Palmitate:CoA ligase (AMP-forming), EC 6.2.1.12, 6.2.1.3
   diphosphate(3-) + AMP + palmitoyl-CoA ⇌ palmitate + CoA + ATP  (intracellular)
   Genes: USA300HOU_0243

Genes: USA300HOU_0969, USA300HOU_2089, USA300HOU_0942, USA300HOU_1167, USA300HOU_1212, USA300HOU_0941, USA300HOU_1166, USA300HOU_0243, USA300HOU_1528, USA300HOU_1529, USA300HOU_1606, USA300HOU_1607, USA300HOU_1686, USA300HOU_1687

Subsystem: Fatty acid biosynthesis